Model Exported from COBRA Toolbox (hongzhonglu/yeast_GEM_multi_omics_analysis): tRNA metabolism
Organism: Saccharomyces cerevisiae S288C
27 reactions and 27 genes.

1. arginyl-tRNA synthetase (r_0209)
   ATP + L-arginine + tRNA(Arg) => AMP + Arg-tRNA(Arg) + diphosphate  (cytoplasm)
   Genes: YDR341C

2. Asparaginyl-tRNA synthetase (r_0212)
   ATP + L-asparagine + tRNA(Asn) => AMP + Asn-tRNA(Asn) + diphosphate  (cytoplasm)
   Genes: DED81 [YHR019C]

3. asparaginyl-tRNA synthetase, miotchondrial (r_0213)
   ATP + L-asparagine + tRNA(Asn) => AMP + Asn-tRNA(Asn) + diphosphate  (cytoplasm)
   Genes: SLM5 [YCR024C]

4. Aspartyl-tRNA synthetase (r_0220)
   ATP + L-aspartate + tRNA(Asp) => AMP + Asp-tRNA(Asp) + diphosphate  (cytoplasm)
   Genes: DPS1 [YLL018C]

5. cysteinyl-tRNA synthetase (r_0313)
   ATP + L-cysteine + tRNA(Cys) => AMP + Cys-tRNA(Cys) + diphosphate  (cytoplasm)
   Genes: CRS1 [YNL247W]

6. glutaminyl-tRNA synthetase (r_0478)
   ATP + L-glutamine + tRNA(Gln) => AMP + diphosphate + Gln-tRNA(Gln)  (cytoplasm)
   Genes: GLN4 [YOR168W]

7. glutamyl-tRNA synthetase (r_0479)
   ATP + L-glutamate + tRNA(Glu) => AMP + diphosphate + Glu-tRNA(Glu)  (cytoplasm)
   Genes: GUS1 [YGL245W]

8. histidyl-tRNA synthetase (r_0539)
   ATP + L-histidine + tRNA(His) => AMP + diphosphate + His-tRNA(His)  (cytoplasm)
   Genes: HTS1 [YPR033C]

9. histidyl-tRNA synthetase (r_0540)
   ATP + L-histidine + tRNA(His) => AMP + diphosphate + His-tRNA(His)  (cytoplasm)
   Genes: HTS1 [YPR033C]

10. isoleucyl-tRNA synthetase (r_0665)
   ATP + L-isoleucine + tRNA(Ile) => AMP + diphosphate + Ile-tRNA(Ile)  (cytoplasm)
   Genes: ILS1 [YBL076C]

11. leucyl-tRNA synthetase (r_0701)
   ATP + L-leucine + tRNA(Leu) => AMP + diphosphate + Leu-tRNA(Leu)  (cytoplasm)
   Genes: CDC60 [YPL160W]

12. leucyl-tRNA synthetase (r_0702)
   ATP + L-leucine + tRNA(Leu) => AMP + diphosphate + Leu-tRNA(Leu)  (cytoplasm)
   Genes: NAM2 [YLR382C]

13. lysyl-tRNA synthetase (r_0711)
   ATP + L-lysine + tRNA(Lys) => AMP + diphosphate + Lys-tRNA(Lys)  (cytoplasm)
   Genes: KRS1 [YDR037W]

14. methionyl-tRNA synthetase (r_0729)
   ATP + L-methionine + tRNA(Met) => AMP + diphosphate + Met-tRNA(Met)  (cytoplasm)
   Genes: MES1 [YGR264C]

15. methionyl-tRNA synthetase (r_0730)
   ATP + L-methionine + tRNA(Met) => AMP + diphosphate + Met-tRNA(Met)  (cytoplasm)
   Genes: MSM1 [YGR171C]

16. phenylalanyl-tRNA synthetase (r_0852)
   ATP + L-phenylalanine + tRNA(Phe) => AMP + diphosphate + Phe-tRNA(Phe)  (cytoplasm)
   Genes: FRS2 [YFL022C] and FRS1 [YLR060W]

17. prolyl-tRNA synthetase (r_0941)
   ATP + L-proline + tRNA(Pro) => AMP + diphosphate + Pro-tRNA(Pro)  (cytoplasm)
   Genes: YHR020W
   Note: model.S(601,719) curated (PR #222)

18. seryl-tRNA synthetase (r_0995)
   ATP + L-serine + tRNA(Ser) => AMP + diphosphate + Ser-tRNA(Ser)  (cytoplasm)
   Genes: SES1 [YDR023W] or DIA4 [YHR011W]

19. threonyl-tRNA synthetase (r_1042)
   ATP + L-threonine + tRNA(Thr) => AMP + diphosphate + Thr-tRNA(Thr)  (cytoplasm)
   Genes: THS1 [YIL078W]

20. tryptophanyl-tRNA synthetase (r_1057)
   ATP + L-tryptophan + tRNA(Trp) => AMP + diphosphate + Trp-tRNA(Trp)  (cytoplasm)
   Genes: WRS1 [YOL097C]

21. valyl-tRNA synthetase (r_1089)
   ATP + L-valine + tRNA(Val) => AMP + diphosphate + Val-tRNA(Val)  (cytoplasm)
   Genes: VAS1 [YGR094W]

22. valyl-tRNA synthetase (r_1090)
   ATP + L-valine + tRNA(Val) => AMP + diphosphate + Val-tRNA(Val)  (cytoplasm)
   Genes: VAS1 [YGR094W]

23. D-aminoacyl-tRNA deacylase (DTD) (EC 3.1.1.96) (D-tyrosyl-tRNA(Tyr) deacylase) (Gly-tRNA(Ala) deacylase) (EC 3.1.1.-) (r_4218)
   H2O + Glycyl-tRNA(Ala) <=> H+ + L-glycine + tRNA(Ala)  (cytoplasm)
   Genes: DTD1 [YDL219W]
   Note: added after new annotation (PR #142) | model.S(601,3584) curated (PR #222)

24. glycyl-tRNA synthetase (r_0512)
   ATP + L-glycine + tRNA(Gly) => AMP + diphosphate + Gly-tRNA(Gly)  (cytoplasm)
   Genes: GRS1 [YBR121C] or GRS2 [YPR081C]

25. alanyl-tRNA synthetase (r_0157)
   ATP + L-alanine + tRNA(Ala) => Ala-tRNA(Ala) + AMP + diphosphate  (cytoplasm)
   Genes: ALA1 [YOR335C]

26. D-aminoacyl-tRNA deacylase (DTD) (EC 3.1.1.96) (D-tyrosyl-tRNA(Tyr) deacylase) (Gly-tRNA(Ala) deacylase) (EC 3.1.1.-) (r_4219)
   H2O + D-tyrosyl-tRNA(Tyr) <=> H+ + tRNA(Tyr) + D-tyrosine  (cytoplasm)
   Genes: DTD1 [YDL219W]
   Note: added after new annotation (PR #142)

27. tyrosyl-tRNA synthetase (r_1066)
   ATP + L-tyrosine + tRNA(Tyr) => AMP + diphosphate + Tyr-tRNA(Tyr)  (cytoplasm)
   Genes: TYS1 [YGR185C]

Genes: ALA1, YDR341C, DED81, SLM5, DPS1, CRS1, GLN4, GUS1, GRS1, GRS2, HTS1, ILS1, CDC60, NAM2, KRS1, MES1, MSM1, FRS2, FRS1, YHR020W, SES1, DIA4, THS1, WRS1, TYS1, VAS1, DTD1